One subsystem of EMBL GEMs Corynebacterium tuscaniense DNF00037, a genome-scale metabolic model of Corynebacterium tuscaniense DNF00037: 7 reactions and 5 genes.
The model file names no subsystems; reactions are grouped by the subsystem or pathway that their identifiers have in BiGG, VMH, KEGG or MetaCyc, so a group may be only a fragment of its pathway.

1. Acetate kinase, EC 2.7.2.15
   Acetate + ATP <-> Acetyl phosphate + ADP  (cytosol)
   Genes: WP_034662081.1

2. Phosphotransacetylase, EC 2.3.1.8
   Acetyl-CoA + Phosphate <-> Acetyl phosphate + CoA  (cytosol)
   Genes: WP_034662079.1

3. Aldose reductase (acetol)
   Acetol + H+ + NADPH -> (S)-Propane-1,2-diol + NADP+  (cytosol)

4. (S)-Malate:(acceptor) oxidoreductase, EC 1.1.5.4
   FAD + L-Malate -> FADH2 + Oxaloacetate  (cytosol)
   Genes: WP_084576371.1

5. Succinyl-CoA:acetate CoA transferase, EC 2.8.3.18
   Acetate + Succinyl-CoA <-> Acetyl-CoA + Succinate  (cytosol)
   Genes: WP_034662304.1

6. Alcohol dehydrogenase  reverse rxn  acetaldehyde   ethanol, EC 1.1.1.71
   Acetaldehyde + H+ + NADH -> Ethanol + NAD+  (cytosol)
   Genes: WP_034662791.1

7. Alcohol dehydrogenase (ethanol), EC 1.1.1.71
   Ethanol + NAD+ <-> Acetaldehyde + H+ + NADH  (cytosol)
   Genes: WP_034662791.1

Genes: WP_034662081.1, WP_034662791.1, WP_084576371.1, WP_034662079.1, WP_034662304.1

Subsystem: Pyruvate metabolism